One subsystem of 24_shewanella_putrefaciens_gca_002157365 (hariszaf/metabolic_toy_model), a genome-scale metabolic model of an organism or community that the file does not name: 10 reactions and 12 genes.
The model file names no subsystems; reactions are grouped by the subsystem or pathway that their identifiers have in BiGG, VMH, KEGG or MetaCyc, so a group may be only a fragment of its pathway.

reaction | equation | compartment | EC | gene rule | PMID
phosphoenolpyruvate:N-acetyl-D-mannosamine C-(1-carboxyvinyl)transferase (phosphate-hydrolysing, 2-carboxy-2-oxoethyl-forming) | H2O + Phosphoenolpyruvate + N-Acetyl-D-mannosamine -> Phosphate + Neu5Ac | cytosol | 2.5.1.56, 4.1.3.19 | ENSB:BSB5dm7RCAl-BmY | -
UDP-N-acetylmuramate:NADP+ oxidoreductase | NADP + UDP-MurNAc <-> NADPH + H+ + UDP-N-acetylglucosamine enolpyruvate | cytosol | 1.1.1.158, 1.3.1.98 | ENSB:D0Hvp_xEaoLv7NF | -
chitobiose N-acetylglucosaminohydrolase | H2O + Chitobiose -> 2 N-Acetyl-D-glucosamine | cytosol | 3.2.1.52 | ENSB:zygJHaqLvmuZ-cn or ENSB:efO_pPesYhA4sr- | -
ATP:N-acetyl-D-glucosamine 6-phosphotransferase | ATP + N-Acetyl-D-glucosamine -> ADP + H+ + N-Acetyl-D-glucosamine 6-phosphate | cytosol | 2.7.1.59 | ENSB:bPlEjrRHEwOv7v7 | -
N-Acetyl-D-glucosamine-6-phosphate amidohydrolase | H2O + N-Acetyl-D-glucosamine 6-phosphate <-> Acetate + D-Glucosamine phosphate | cytosol | 3.5.1.25 | ENSB:_7fIf_qHPgOXHb8 or ENSB:mNO112L2B-NHsCJ | -
D-glucosamine-6-phosphate aminohydrolase (ketol isomerizing) | H2O + D-Glucosamine phosphate -> NH3 + D-fructose-6-phosphate | cytosol | 3.5.99.6 | ENSB:rX1FLW2Ad-IqS2R | -
D-Glucosamine 1-phosphate 1,6-phosphomutase | D-Glucosamine1-phosphate <-> D-Glucosamine phosphate | cytosol | 5.4.2.10 | ENSB:_1gTgtS7a3AzEVp or ENSB:xSS8oV17HQss_wu | -
Acetyl-CoA:D-glucosamine-1-phosphate N-acetyltransferase | Acetyl-CoA + D-Glucosamine1-phosphate -> CoA + H+ + N-Acetyl-D-glucosamine1-phosphate | cytosol | 2.3.1.157 | ENSB:_2aKrg-p0bus9sf and ENSB:_2aKrg-p0bus9sf | -
UTP:N-acetyl-alpha-D-glucosamine-1-phosphate uridylyltransferase | UTP + N-Acetyl-D-glucosamine1-phosphate -> PPi + UDP-N-acetylglucosamine | cytosol | 2.7.7.23 | ENSB:_2aKrg-p0bus9sf and ENSB:_2aKrg-p0bus9sf | -
Phosphoenolpyruvate:UDP-N-acetyl-D-glucosamine 1-carboxyvinyl-transferase | UDP-N-acetylglucosamine + Phosphoenolpyruvate -> Phosphate + UDP-N-acetylglucosamine enolpyruvate | cytosol | 2.5.1.7 | ENSB:xoZKwSUOk9Yj3F0 | -

Subsystem: Amino sugar and nucleotide sugar metabolism